SRR9205656.asm1 (Gibbons-Lab/2021_microbiome_course_data), a genome-scale metabolic model of an organism or community that the file does not name: subsystems with one or two reactions
The model file names no subsystems; reactions are grouped by the subsystem or pathway that their identifiers have in BiGG, VMH, KEGG or MetaCyc, so a group may be only a fragment of its pathway.

Alternate Carbon
1. 1,3-propanediol dehydrogenase
   H+ + L-Lactaldehyde + Nicotinamide adenine dinucleotide phosphate - reduced <=> 1,3-Propanediol + Nicotinamide adenine dinucleotide phosphate  (cytosol)
   Genes: k141_14_50

Pantothenate and CoA biosynthesis
1. 2-dehydropantoate formaldehyde-lyase (3-methyl-2-oxobutanoate-forming), EC 2.1.2.11, 4.1.2.12
   2-Dehydropantoate <=> 3-Methyl-2-oxobutanoate + Formaldehyde  (cytosol)
   Genes: k141_75_110
2. Pantoate---beta-alanine ligase, EC 6.3.2.1
   Beta-Alanine + ATP + (R)-Pantoate => AMP + H+ + (R)-Pantothenate + Diphosphate  (cytosol)
   Genes: k141_5_33

Ubiquinone and other terpenoid-quinone biosynthesis
1. 2 succinyl 6 hydroxy 2 4 cyclohexadiene 1 carboxylate synthase, EC 2.2.1.9, 2.5.1.64, 4.1.1.71, 4.1.3.-, 4.2.99.20
   2-Oxoglutarate + H+ + Isochorismate <=> 2-Succinyl-6-hydroxy-2,4-cyclohexadiene-1-carboxylate + CO2 + Pyruvate  (cytosol)
   Genes: k141_104_21
2. R05611
   All-trans-Heptaprenyl diphosphate + Isopentenyl diphosphate => All-trans-Octaprenyl diphosphate + Diphosphate  (cytosol)
   Genes: k141_52_6

Benzoate degradation
1. 3-oxoadipyl-CoA thiolase, EC 2.3.1.16, 2.3.1.174
   Coenzyme A + 3-Oxoadipyl-CoA => Acetyl-CoA + Succinyl-CoA  (cytosol)
2. 4 carboxymuconolactone decarboxylase, EC 4.1.1.44
   4-Carboxymuconolactone + H+ => 5-Oxo-4,5-dihydrofuran-2-acetate + CO2  (cytosol)
   Genes: k141_41_117

Alternate Carbon, Butanediol Metabolism
1. Acetoin dehydrogenase
   R Acetoin + Coenzyme A + Nicotinamide adenine dinucleotide => Acetaldehyde + Acetyl-CoA + H+ + Nicotinamide adenine dinucleotide - reduced  (cytosol)
   Genes: k141_28_30 and k141_76_72

aminophosphonate metabolism
1. 2 aminoethylphosphonate pyruvate transaminase, EC 2.6.1.37
   2-Aminoethylphosphonate + Pyruvate => Phosphonoacetaldehyde + L-Alanine + H+  (cytosol)
   Genes: k141_16_6
2. Phosphonoacetaldehyde hydrolase, EC 3.11.1.1
   Phosphonoacetaldehyde + H2O => Acetaldehyde + Phosphate  (cytosol)
   Genes: k141_116_292

Coenzymes and prosthetic groups
1. 4 amino 5 hydroxymethyl 2 methylpyrimidine synthetase
   5-amino-1-(5-phospho-D-ribosyl)imidazole + H2O => 4-Amino-5-hydroxymethyl-2-methylpyrimidine + Glycolaldehyde + 0.5 O2 + Phosphate  (cytosol)
   Genes: k141_75_161
2. Biotin synthase, EC 2.8.1.6
   Dethiobiotin + 2 Sulfur => Biotin + Hydrogen sulfide  (cytosol)
   Genes: k141_41_68

Amino acid metabolism: Cysteine and Methionine metabolism
1. O-aceytlhomoserine thiol lyase
   O Acetyl L homoserine + Hydrogen sulfide => Acetate + L-Homocysteine + H+  (cytosol)
   Genes: k141_96_22

Purine metabolism (De novo)
1. Phosphoribosylaminoimidazole carboxylase  ATP dependent
   5-amino-1-(5-phospho-D-ribosyl)imidazole + ATP + CO2 + H2O => 5-amino-1-(5-phospho-D-ribosyl)imidazole-4-carboxylate + ADP + 2 H+ + Phosphate  (cytosol)
   Genes: k141_20_3
2. Phosphoribosylamine---glycine ligase, EC 6.3.4.13
   ATP + Glycine + 5-Phospho-beta-D-ribosylamine <=> ADP + N1-(5-Phospho-D-ribosyl)glycinamide + H+ + Phosphate  (cytosol)
   Genes: k141_52_15

IMP Biosynthesis
1. Phosphoribosylaminoimidazole carboxylase, EC 4.1.1.21
   5-amino-1-(5-phospho-D-ribosyl)imidazole + CO2 <=> 5-amino-1-(5-phospho-D-ribosyl)imidazole-4-carboxylate + H+  (cytosol)
   Genes: k141_20_3 or (k141_20_3 and k141_75_104)

Glycerolipid metabolism
1. Alcohol dehydrogenase  glycerol  NADP, EC 1.1.1.2, 1.1.1.21, 1.1.1.372, 1.1.1.72
   D-Glyceraldehyde + H+ + Nicotinamide adenine dinucleotide phosphate - reduced <=> Glycerol + Nicotinamide adenine dinucleotide phosphate  (cytosol)
   Genes: k141_41_128 or k141_5_272

beta-Alanine metabolism
1. Nalpha-(beta-alanyl)-L-histidine hydrolase IR
   L-Carnosine + H2O => Beta-Alanine + L-Histidine  (cytosol)
   Genes: k141_15_41 or k141_74_98
2. B alanine pyruvate aminotransferase, EC 2.6.1.18
   Beta-Alanine + Pyruvate <=> L-Alanine + Malonate semialdehyde  (cytosol)
   Genes: k141_41_68

Alanine, aspartate and glutamate metabolism
1. Aspartate 4-decarboxylase, EC 4.1.1.12
   L-Aspartate + H+ => L-Alanine + CO2  (cytosol)
   Genes: k141_75_73

Cell Envelope Biosynthesis, Cellulose Metabolism
1. Beta glucosidase  periplasmic
   Cellobiose + H2O => 2 D-Glucose  (periplasm)
   Genes: k141_114_131

ROS Detoxification
1. Catalase, EC 1.11.1.21, 1.11.1.6
   2 Hydrogen peroxide => 2 H2O + O2  (cytosol)
   Genes: k141_116_11
2. Superoxide dismutase, EC 1.15.1.1
   2 H+ + 2 Superoxide anion => Hydrogen peroxide + O2  (cytosol)
   Genes: k141_75_156

Other function
1. Choline dehydrogenase  FAD dependent, EC 1.1.99.1
   Choline + Flavin adenine dinucleotide oxidized => Betaine aldehyde + Flavin adenine dinucleotide reduced  (cytosol)
   Genes: k141_5_272

Alternate Carbon and Nitrogen source, D Amino acids Metabolism
1. D Amino acid dehydrogenase  D met
   Flavin adenine dinucleotide oxidized + H2O + D-Methionine => 2-keto-4-methylthiobutyrate + Flavin adenine dinucleotide reduced + Ammonium  (cytosol)

Pyrimidine Biosynthesis
1. Dihydoorotic acid dehydrogenase, EC 1.3.1.14
   Nicotinamide adenine dinucleotide - reduced + Orotate + H+ => (S)-Dihydroorotate + Nicotinamide adenine dinucleotide  (cytosol)
   Genes: k141_29_223

Alternate Carbon, Ascorbate and Aldarate Metabolism
1. 2 5 diketo D gluconate reductase
   2,5-diketo-D-gluconate + H+ + Nicotinamide adenine dinucleotide phosphate - reduced => 2-Dehydro-D-gluconate + Nicotinamide adenine dinucleotide phosphate  (cytosol)
   Genes: k141_41_128

Pyrimidine catabolism
1. Dihydrouracil dehydrogenase (NADP), EC 1.3.1.2
   5,6-dihydrouracil + Nicotinamide adenine dinucleotide phosphate <=> H+ + Nicotinamide adenine dinucleotide phosphate - reduced + Uracil  (cytosol)
   Genes: k141_29_223 or (k141_29_223 and k141_5_35)

Methionine Salvage
1. Enolase-phosphatase E1, EC 3.1.3.77
   2,3-diketo-5-methylthio-1-phosphopentane + H2O => 1,2-Dihydroxy-5-(methylthio)pent-1-en-3-one + Phosphate  (cytosol)

Methane metabolism
1. Formate dehydrogenase, EC 1.2.1.2
   Formate + Nicotinamide adenine dinucleotide => CO2 + Nicotinamide adenine dinucleotide - reduced  (cytosol)
   Genes: k141_37_124 or k141_88_140

Phosphate and sulfur
1. FMN dependent monooxygenase  taurine
   Flavin mononucleotide reduced C17H21N4O9P + O2 + Taurine => Aminoacetaldehyde C2H5NO + FMN C17H19N4O9P + H2O + H+ + Sulfite  (cytosol)

Photosynthesis
1. Ferredoxin---NADP+ reductase, EC 1.18.1.2
   2 Reduced ferredoxin + H+ + Nicotinamide adenine dinucleotide phosphate <=> 2 Oxidized ferredoxin + Nicotinamide adenine dinucleotide phosphate - reduced  (cytosol)
   Genes: k141_14_31
2. Mehler reaction, EC 1.6.3.2
   H+ + Nicotinamide adenine dinucleotide phosphate - reduced + 0.5 O2 => H2O + Nicotinamide adenine dinucleotide phosphate  (cytosol)
   Genes: k141_74_12

Cholesterol metabolism
1. Farnesyltranstransferase, EC 2.5.1.29
   Farnesyl diphosphate + Isopentenyl diphosphate => Geranylgeranyl diphosphate + Diphosphate  (cytosol)
   Genes: k141_100_26 or k141_116_225 or k141_52_6

Lysine degradation
1. GCDH
   Glutaryl-CoA mitochondria <=> Crotonoyl-CoA + CO2 + H+  (cytosol)

Glucan Metabolism
1. Glucan hydrolysis by beta-1,4- and beta-1,3 glucosidase
   Beta-1,3/1,4-glucan (Barley, n=4, Glc beta1->3,4 Glc) + 3 H2O => 4 D-Glucose  (cytosol)
   Genes: k141_107_111 or k141_120_66 or k141_88_170
2. Glucan hydrolysis by beta-1,4- and beta-1,3 glucosidase
   Beta-1,3/1,4-glucan (Barley, n=6, Glc beta1->3,4 Glc) + 5 H2O => 6 D-Glucose  (cytosol)
   Genes: k141_107_111 or k141_120_66 or k141_88_170

Photorespiration/Glyoxylate Degredation
1. Gylcine dehydrogenase (deamidating)
   Glyoxylate + H+ + Nicotinamide adenine dinucleotide - reduced + Ammonium => Glycine + H2O + Nicotinamide adenine dinucleotide  (cytosol)
   Genes: k141_122_43

Calvin cycle/Pentose phosphate pathway
1. Glyoxalase I; Ni-dependent, EC 4.4.1.5
   (R)-S-Lactoylglutathione <=> Reduced glutathione + Methylglyoxal  (cytosol)
   Genes: k141_122_69

Glutathione metabolism
1. Glutathione peridoxase, EC 1.11.1.9
   2 Reduced glutathione + Hydrogen peroxide => Oxidized glutathione + 2 H2O  (cytosol)
   Genes: k141_120_53 or k141_31_137

Hydrogen production
1. Bidirectional [NiFe] Hydrogenase, EC 1.12.1.3, 1.12.1.5
   H+ + Nicotinamide adenine dinucleotide phosphate - reduced <=> Hydrogen + Nicotinamide adenine dinucleotide phosphate  (cytosol)
   Genes: k141_88_140 and k141_88_142

Nitrite metabolism
1. Hydroxylamine reductase, EC 1.7.1.10, 1.7.99.1
   2 H+ + Hydroxylamine + Nicotinamide adenine dinucleotide - reduced <=> H2O + Nicotinamide adenine dinucleotide + Ammonium  (cytosol)
   Genes: k141_75_121
2. NTRARz
   Nitrate + Reduced thioredoxin => H2O + Nitrite + Oxidized thioredoxin  (cytosol)
   Genes: k141_120_53

Teichoic acid biosynthesis
1. Trans-hexaprenyltranstransferase, EC 2.5.1.-
   All trans Hexaprenyl diphosphate + Isopentenyl diphosphate => All-trans-Heptaprenyl diphosphate + Diphosphate  (cytosol)
   Genes: k141_52_6

Tyrosine metabolism
1. 2-hydroxyhepta-2,4-diene-1,7-dioate isomerase
   2-Hydroxyhepta-2-4-dienedioate <=> 2-Oxohept-3-ene-1,7-dioate  (cytosol)
   Genes: k141_31_51
2. 2-oxo-hept-3-ene-1,7-dioate hydratase, EC 4.2.1.-
   2-Oxohept-3-ene-1,7-dioate + H2O => 2,4-Dihydroxyhept-2-enedioate  (cytosol)

Sulfite metabolism
1. 3-Mercaptopyruvate:Cyanide Sulfurtransferase
   Mercaptopyruvate + Sulfite => Pyruvate + Thiosulfate  (cytosol)

Aromatic Compounds Degradation, Toluene Pathway
1. 4-hydroxy-2-oxopentanoate aldolase(p-xylene), EC 4.1.2.n4, 4.1.3.39, 4.1.3.43
   4-Hydroxy-2-oxohexanoic acid => Propanal + Pyruvate  (cytosol)

Citrate cycle (TCA cycle)
1. Isocitrate dehydrogenase (NAD), EC 1.1.1.286, 1.1.1.41
   Isocitrate + Nicotinamide adenine dinucleotide <=> 2-Oxoglutarate + CO2 + Nicotinamide adenine dinucleotide - reduced  (cytosol)
   Genes: k141_116_237

Fatty acid elongation
1. B-ketoacyl synthetase (palmitate, n-C16:0), EC 2.3.1.41, 2.3.1.85
   Acetyl-CoA + 20 H+ + 7 Malonyl CoA + 14 Nicotinamide adenine dinucleotide phosphate - reduced => 7 CO2 + 8 Coenzyme A + 6 H2O + Hexadecanoate (n-C16:0) + 14 Nicotinamide adenine dinucleotide phosphate  (cytosol)
   Genes: (k141_107_57 and k141_31_3) or (k141_107_57 and k141_5_276 and k141_81_95) or (k141_107_57 and k141_17_133 and k141_31_3 and k141_5_276 and k141_81_95)

Channel-type facilitator
1. Potassium transport out via proton antiport
   H+ [extracellular space] + Potassium [cytosol] => H+ [cytosol] + Potassium [extracellular space]
   Genes: k141_74_81
2. Cation Diffusion Facilitator (Cdf) Tcdb:2.A.4.2.3
   Zinc [extracellular space] => Zinc [cytosol]
   Genes: k141_27_19 or k141_5_221 or k141_92_2

L-alpha-aminoadipic acid (L-AAA) biosynthesis
1. R00457
   2-Oxoglutarate + L-Lysine <=> L 2 Aminoadipate 6 semialdehyde + L-Glutamate  (cytosol)

Laminarine Metabolism
1. Laminaribiase
   H2O + Laminaribiose => 2 D-Glucose  (cytosol)
   Genes: k141_107_111 or k141_88_170

Membrane Metabolism
1. MCBTS3
   ATP + (R)-3-Hydroxybutanoate + 2 L-Lysine + 2 Nicotinamide adenine dinucleotide phosphate + 3.5 O2 + Octanoyl-CoA (n-C8:0CoA) + Salicylate + L-Serine => ADP + Carboxymycobactin T (R=8 carbon, final carbon is carboxyl group) + CO2 + Coenzyme A + 5 H2O + 2 H+ + 2 Nicotinamide adenine dinucleotide phosphate - reduced + Phosphate  (cytosol)
   Genes: k141_81_95

Cofactor and Prosthetic Group Biosynthesis, Terpenoid backbone biosynthesis
1. 2-C-methyl-D-erythritol 4-phosphate cytidylyltransferase
   2-C-methyl-D-erythritol 4-phosphate + CTP + H+ => 4-(cytidine 5'-diphospho)-2-C-methyl-D-erythritol + Diphosphate  (cytosol)
   Genes: k141_31_89

Cell Wall/Membrane/Envelope Metabolism
1. Myo-inositol 1-phosphatase
   H2O + 1D-myo-Inositol 1-phosphate => Myo-Inositol + Phosphate  (cytosol)
   Genes: k141_21_13
2. UDP-N-acetylglucosamine 1-carboxyvinyltransferase
   Phosphoenolpyruvate + UDP-N-acetyl-D-glucosamine => Phosphate + UDP-N-acetyl-3-O-(1-carboxyvinyl)-D-glucosamine  (cytosol)
   Genes: k141_116_46

Cofactor biosynthesis: Folate biosynthesis
1. 5, 10 methylenetetrahydrofolate reductase NADPH, EC 1.5.1.20
   2 H+ + 5,10-Methylenetetrahydrofolate + Nicotinamide adenine dinucleotide phosphate - reduced => 5-Methyltetrahydrofolate + Nicotinamide adenine dinucleotide phosphate  (cytosol)
   Genes: k141_38_4 or k141_88_85

Respiratory chain
1. NDH 1
   3 H+ [cytosol] + Menaquinone 6 [cytosol] + Nicotinamide adenine dinucleotide phosphate - reduced [cytosol] => 2 H+ [extracellular space] + Menaquinol 6 [cytosol] + Nicotinamide adenine dinucleotide phosphate [cytosol]
   Genes: k141_74_74 and k141_74_75 and k141_74_77 and k141_74_81 and k141_74_83 and k141_88_141

Other
1. Ammomnium proton dissociation
   H+ + Ammonia <=> Ammonium  (cytosol)
   Genes: none (spontaneous)

Biomass and maintenance functions
1. Nucleoside-triphosphatase (ATP), EC 3.6.1.15, 3.6.1.3, 3.6.1.5, 3.6.1.8, 3.6.3.1, 3.6.3.10, 3.6.3.11, 3.6.3.12, 3.6.3.14, 3.6.3.15, 3.6.3.16, 3.6.3.17, 3.6.3.18, 3.6.3.19, 3.6.3.2, 3.6.3.20, 3.6.3.21, 3.6.3.22, 3.6.3.23, 3.6.3.24, 3.6.3.25, 3.6.3.26, 3.6.3.27, 3.6.3.28, 3.6.3.29, 3.6.3.3, 3.6.3.30, 3.6.3.31, 3.6.3.32, 3.6.3.33, 3.6.3.34, 3.6.3.35, 3.6.3.36, 3.6.3.37, 3.6.3.38, 3.6.3.39, 3.6.3.4, 3.6.3.40, 3.6.3.41, 3.6.3.42, 3.6.3.43, 3.6.3.44, 3.6.3.46, 3.6.3.47, 3.6.3.48, 3.6.3.49, 3.6.3.5, 3.6.3.50, 3.6.3.51, 3.6.3.52, 3.6.3.53, 3.6.3.54, 3.6.3.6, 3.6.3.7, 3.6.3.8, 3.6.3.9, 3.6.4.1, 3.6.4.10, 3.6.4.11, 3.6.4.12, 3.6.4.13, 3.6.4.2, 3.6.4.3, 3.6.4.4, 3.6.4.5, 3.6.4.6, 3.6.4.7, 3.6.4.8, 3.6.4.9
   ATP + H2O => ADP + H+ + Phosphate  (cytosol)
   Genes: k141_17_56 or k141_96_109
2. ATP maintenance requirement, EC 3.6.1.15, 3.6.1.3, 3.6.1.5
   ATP + H2O => ADP + H+ + Phosphate  (cytosol)

Aromatic Acid Breakdown
1. OPET decarboxylase
   5-Carboxy-2-oxohept-3-enedioate + H+ => 2-Hydroxyhepta-2-4-dienedioate + CO2  (cytosol)
   Genes: k141_31_51

Gluconeogenesis
1. Pyruvate dehydrogenase (lipoamide), EC 1.2.4.1
   H+ + Lipoamide + Pyruvate => S-Acetyldihydrolipoamide + CO2  (cytosol)
   Genes: k141_28_29
2. Pyruvate dehydrogenase (dihydrolipoamide) reversible, EC 2.3.1.12, 2.3.1.168
   S-Acetyldihydrolipoamide + Coenzyme A <=> Acetyl-CoA + Dihydrolipoamide  (cytosol)
   Genes: k141_28_29

Phenylalanine metabolism
1. Phenethylamine oxidase, EC 1.4.3.21, 1.4.3.22, 1.4.3.4, 1.4.3.6
   H2O + O2 + Phenethylamine => Hydrogen peroxide + Ammonium + Phenylacetaldehyde  (cytosol)

Aromatic Compounds Degradation, Phenylacetyl CoA Catabolom
1. Phenethylamine pqq  oxidoreductase  deaminating
   H2O + Phenethylamine + Pyrroloquinoline-quinone => Ammonium + Phenylacetaldehyde + Reduced pyrroloquinoline-quinone  (periplasm)

Inorganic polyphosphates metabolism
1. Polyphosphate utilization  GDP dependent
   47 GDP + Polyphosphate 50 => 47 GTP + Inorganic triphosphate  (cytosol)
   Genes: k141_50_5
2. Polyphosphate kinase  PolyP synthesis
   47 ATP + Inorganic triphosphate <=> 47 ADP + Polyphosphate 50  (cytosol)
   Genes: k141_50_5

CoA Biosynthesis
1. 4'-Phosphopantothenate:L-cysteine ligase, EC 6.3.2.5
   D-4'-Phosphopantothenate + ATP + L-Cysteine => N-((R)-4-Phosphopantothenoyl)-L-cysteine + AMP + H+ + Diphosphate  (cytosol)
   Genes: k141_41_149

Translation
1. Pseudouridylate synthase
   Alpha-D-Ribose 5-phosphate + Uracil => H2O + Pseudouridine 5 phosphate  (cytosol)
   Genes: k141_100_40

Vitamin B6 metabolism
1. Pyridoxine oxidase, EC 1.1.3.12, 1.4.3.5
   O2 + Pyridoxine => Hydrogen peroxide + Pyridoxal  (cytosol)
   Genes: k141_122_66

Pyridoxine Metabolism
1. Pyridoxal oxidase, EC 1.4.3.5
   2 Hydrogen peroxide + Pyridoxamine => 2 H2O + Ammonium + 0.5 O2 + Pyridoxal  (cytosol)
   Genes: k141_122_66

Raffinose Metabolism
1. Raffinose hydrolyzing enzyme, EC 3.2.1.26
   H2O + Raffinose => D-Fructose + Melibiose  (cytosol)
   Genes: k141_13_5 or k141_59_5

Glycogen and sucrose metabolism
1. Sucrose phosphate synthase, EC 2.4.1.14
   D-Fructose 6-phosphate + UDPglucose => H+ + Sucrose 6-phosphate + UDP  (cytosol)
   Genes: k141_37_94

FUM transport
1. Succinate:fumarate antiporter
   Fumarate [extracellular space] + Succinate [cytosol] <=> Fumarate [cytosol] + Succinate [extracellular space]
   Genes: k141_46_7

Thiamin Biosynthesis
1. THZSN
   L-Cysteine + 1-deoxy-D-xylulose + L-Tyrosine => 4-Hydroxy-benzyl alcohol + 4-Methyl-5-(2-hydroxyethyl)-thiazole + CO2 + H2O + 2 H+ + Ammonium + Pyruvate  (cytosol)
   Genes: k141_75_163

Tryptophan metabolism
1. Tryptophan transaminase, EC 2.6.1.27
   2-Oxoglutarate + L-Tryptophan <=> L-Glutamate + Indolepyruvate  (cytosol)
   Genes: k141_107_39 or k141_31_101 or k141_41_33 or k141_44_11 or k141_75_73

Aminosugar metabolism
1. UDP-N-acetyl-D-glucosamine 2-epimerase (Hydrolysis), EC 3.2.1.183, 5.1.3.14, 5.1.3.7
   H2O + UDP-N-acetyl-D-glucosamine <=> N-Acetyl-D-mannosamine + H+ + UDP  (cytosol)
   Genes: k141_116_104 or k141_36_6 or k141_37_172 or k141_37_70 or k141_61_20
2. UDP-N-acetylglucosamine 4-epimerase, EC 5.1.3.2, 5.1.3.7
   UDP-N-acetyl-D-glucosamine <=> UDP-N-acetyl-D-galactosamine  (cytosol)
   Genes: k141_37_172 or k141_65_66